A KEGG organism pathway
Organism: Simonsiella muelleri (Prokaryotes > Bacteria > Betaproteobacteria > Simonsiella) (part 3 of 5)
Derived from the reference map by orthology, which does not show that the pathway is active here.

[Reaction sequence 41 (genes listed for only part of it)]
(6) D-Fructose 1,6-bisphosphate <=> D-Fructose 6-phosphate. D-Fructose 1,6-bisphosphate + H2O <=> D-Fructose 6-phosphate + Orthophosphate (R00762, EC 3.1.3.11). Catalysed by fructose-1,6-bisphosphatase I: BWP33_01830.
(7) D-Fructose 6-phosphate + D-Glyceraldehyde 3-phosphate <=> D-Erythrose 4-phosphate + D-Xylulose 5-phosphate. Reaction R01067 (BWP33_08150), as in step 8 of reaction sequence 3.
(8) D-Erythrose 4-phosphate + Glycerone phosphate <=> Sedoheptulose 1,7-bisphosphate. Sedoheptulose 1,7-bisphosphate <=> Glycerone phosphate + D-Erythrose 4-phosphate (R01829, EC 4.1.2.13). Catalysed by fructose-bisphosphate aldolase, class II: BWP33_04875.
(9) From the product of step 7: D-Erythrose 4-phosphate + D-Fructose 6-phosphate <=> Sedoheptulose 7-phosphate + D-Glyceraldehyde 3-phosphate. Reaction R08575 (BWP33_01335), as in step 7 of reaction sequence 3.
(10) From the product of step 8: Sedoheptulose 1,7-bisphosphate <=> Sedoheptulose 7-phosphate. Reaction R01845. No gene is listed for this step.
(11) Sedoheptulose 7-phosphate + D-Glyceraldehyde 3-phosphate <=> D-Ribose 5-phosphate + D-Xylulose 5-phosphate. Reaction R01641 (BWP33_08150), as in step 6 of reaction sequence 3.
(12) D-Ribose 5-phosphate <=> D-Ribulose 5-phosphate. Reaction R01056 (BWP33_00490), as in step 5 of reaction sequence 3.
(13) From the product of step 11: D-Xylulose 5-phosphate <=> D-Ribulose 5-phosphate. Reaction R01529 (BWP33_10405), as in step 4 of reaction sequence 3.
(14) D-Ribulose 5-phosphate <=> D-Ribulose 1,5-bisphosphate. Reaction R01523. No gene is listed for this step.

[Reaction sequence 42 (genes listed for only part of it)]
(1) UDP-N-acetyl-alpha-D-glucosamine <=> UDP-3-O-(3-hydroxytetradecanoyl)-N-acetylglucosamine. (3R)-3-Hydroxytetradecanoyl-[acyl-carrier protein] + UDP-N-acetyl-alpha-D-glucosamine <=> Acyl-carrier protein + UDP-3-O-(3-hydroxytetradecanoyl)-N-acetylglucosamine (R04567, EC 2.3.1.129). Catalysed by UDP-N-acetylglucosamine acyltransferase: BWP33_02795.
(2) UDP-3-O-(3-hydroxytetradecanoyl)-N-acetylglucosamine <=> UDP-3-O-(3-hydroxytetradecanoyl)-D-glucosamine. UDP-3-O-(3-hydroxytetradecanoyl)-N-acetylglucosamine + H2O <=> UDP-3-O-(3-hydroxytetradecanoyl)-D-glucosamine + Acetate (R04587, EC 3.5.1.108). Catalysed by UDP-3-O-[3-hydroxymyristoyl] N-acetylglucosamine deacetylase: BWP33_11205.
(3) UDP-3-O-(3-hydroxytetradecanoyl)-D-glucosamine <=> UDP-2,3-bis(3-hydroxytetradecanoyl)glucosamine. UDP-3-O-(3-hydroxytetradecanoyl)-D-glucosamine + (3R)-3-Hydroxytetradecanoyl-[acyl-carrier protein] <=> UDP-2,3-bis(3-hydroxytetradecanoyl)glucosamine + Acyl-carrier protein (R04550, EC 2.3.1.191). Catalysed by UDP-3-O-[3-hydroxymyristoyl] glucosamine N-acyltransferase: BWP33_02750.
(4) UDP-2,3-bis(3-hydroxytetradecanoyl)glucosamine <=> Lipid X. UDP-2,3-bis(3-hydroxytetradecanoyl)glucosamine + H2O <=> UMP + Lipid X (R04549, EC 3.6.1.54). Catalysed by UDP-2,3-diacylglucosamine hydrolase: BWP33_02485.
(5) UDP-2,3-bis(3-hydroxytetradecanoyl)glucosamine + Lipid X <=> Lipid A disaccharide. UDP-2,3-bis(3-hydroxytetradecanoyl)glucosamine + Lipid X <=> UDP + Lipid A disaccharide (R04606, EC 2.4.1.182). Catalysed by lipid-A-disaccharide synthase: BWP33_12105.
(6) Lipid A disaccharide <=> 2,3,2'3'-Tetrakis(3-hydroxytetradecanoyl)-D-glucosaminyl-1,6-beta-D-glucosamine 1,4'-bisphosphate. ATP + Lipid A disaccharide <=> ADP + 2,3,2'3'-Tetrakis(3-hydroxytetradecanoyl)-D-glucosaminyl-1,6-beta-D-glucosamine 1,4'-bisphosphate (R04657, EC 2.7.1.130). Catalysed by tetraacyldisaccharide 4'-kinase: BWP33_09225.
(7) 2,3,2'3'-Tetrakis(3-hydroxytetradecanoyl)-D-glucosaminyl-1,6-beta-D-glucosamine 1,4'-bisphosphate <=> 3-Deoxy-D-manno-octulosonyl-lipid IV(A). 2,3,2'3'-Tetrakis(3-hydroxytetradecanoyl)-D-glucosaminyl-1,6-beta-D-glucosamine 1,4'-bisphosphate + CMP-3-deoxy-D-manno-octulosonate <=> 3-Deoxy-D-manno-octulosonyl-lipid IV(A) + CMP (R04658, EC 2.4.99.12). Catalysed by 3-deoxy-D-manno-octulosonic-acid transferase: BWP33_01105.
(8) 3-Deoxy-D-manno-octulosonyl-lipid IV(A) <=> KDO2-lipid IVA. 3-Deoxy-D-manno-octulosonyl-lipid IV(A) + CMP-3-deoxy-D-manno-octulosonate <=> KDO2-lipid IVA + CMP (R05074, EC 2.4.99.13). Catalysed by 3-deoxy-D-manno-octulosonic-acid transferase: BWP33_01105.
(9) KDO2-lipid IVA <=> Lauroyl-KDO2-lipid IV(A). Dodecanoyl-[acyl-carrier protein] + KDO2-lipid IVA <=> Lauroyl-KDO2-lipid IV(A) + Acyl-carrier protein (R05146, EC 2.3.1.241). Catalysed by Kdo2-lipid IVA lauroyltransferase/acyltransferase: BWP33_06940, BWP33_07915.
(10) Lauroyl-KDO2-lipid IV(A) <=> KDO2-lipid A. Reaction R05075. No gene is listed for this step.

[Reaction sequence 43 (genes listed for only part of it)]
(1) GTP <=> 2,5-Diamino-6-(5-phospho-D-ribosylamino)pyrimidin-4(3H)-one. GTP + 4 H2O <=> Formate + 2,5-Diamino-6-(5-phospho-D-ribosylamino)pyrimidin-4(3H)-one + 2 Orthophosphate (R00425, EC 3.5.4.25). Catalysed by GTP cyclohydrolase II: BWP33_00150; 3,4-dihydroxy 2-butanone 4-phosphate synthase / GTP cyclohydrolase II: BWP33_06755.
(2) 2,5-Diamino-6-(5-phospho-D-ribosylamino)pyrimidin-4(3H)-one <=> 5-Amino-6-(5'-phosphoribosylamino)uracil. 2,5-Diamino-6-(5-phospho-D-ribosylamino)pyrimidin-4(3H)-one + H2O <=> 5-Amino-6-(5'-phosphoribosylamino)uracil + Ammonia (R03459, EC 3.5.4.26). Catalysed by diaminohydroxyphosphoribosylaminopyrimidine deaminase / 5-amino-6-(5-phosphoribosylamino)uracil reductase: BWP33_09725.
(3) 5-Amino-6-(5'-phosphoribosylamino)uracil <=> 5-Amino-6-(5'-phospho-D-ribitylamino)uracil. 5-Amino-6-(5'-phospho-D-ribitylamino)uracil + NADP+ <=> 5-Amino-6-(5'-phosphoribosylamino)uracil + NADPH + H+ (R03458, EC 1.1.1.193). Catalysed by diaminohydroxyphosphoribosylaminopyrimidine deaminase / 5-amino-6-(5-phosphoribosylamino)uracil reductase: BWP33_09725.
(4) 5-Amino-6-(5'-phospho-D-ribitylamino)uracil <=> 5-Amino-6-(1-D-ribitylamino)uracil. Reaction R07280. No gene is listed for this step.
(5) New starting compound: D-Ribulose 5-phosphate <=> L-3,4-Dihydroxybutan-2-one 4-phosphate. D-Ribulose 5-phosphate <=> L-3,4-Dihydroxybutan-2-one 4-phosphate + Formate (R07281, EC 4.1.99.12). Catalysed by 3,4-dihydroxy 2-butanone 4-phosphate synthase / GTP cyclohydrolase II: BWP33_06755.
(6) 5-Amino-6-(1-D-ribitylamino)uracil + L-3,4-Dihydroxybutan-2-one 4-phosphate <=> 6,7-Dimethyl-8-(D-ribityl)lumazine. 5-Amino-6-(1-D-ribitylamino)uracil + L-3,4-Dihydroxybutan-2-one 4-phosphate <=> 6,7-Dimethyl-8-(D-ribityl)lumazine + 2 H2O + Orthophosphate (R04457, EC 2.5.1.78). Catalysed by 6,7-dimethyl-8-ribityllumazine synthase: BWP33_04515.
(7) 6,7-Dimethyl-8-(D-ribityl)lumazine <=> Riboflavin. 2 6,7-Dimethyl-8-(D-ribityl)lumazine <=> Riboflavin + 5-Amino-6-(1-D-ribitylamino)uracil (R00066, EC 2.5.1.9). Catalysed by riboflavin synthase: BWP33_04220.
(8) Riboflavin <=> FMN. ATP + Riboflavin <=> ADP + FMN (R00549, EC 2.7.1.26). Catalysed by riboflavin kinase / FMN adenylyltransferase: BWP33_11995.
(9) FMN <=> FAD. ATP + FMN <=> Diphosphate + FAD (R00161, EC 2.7.7.2). Catalysed by riboflavin kinase / FMN adenylyltransferase: BWP33_11995.

[Reaction sequence 44 (genes listed for only part of it)]
(1) L-Aspartate <=> 4-Phospho-L-aspartate. Reaction R00480 (BWP33_08655), as in step 1 of reaction sequence 6.
(2) 4-Phospho-L-aspartate <=> L-Aspartate 4-semialdehyde. Reaction R02291 (BWP33_02890), as in step 2 of reaction sequence 6.
(3) L-Aspartate 4-semialdehyde <=> L-Homoserine. Reaction R01773 (BWP33_02270), as in step 3 of reaction sequence 15. Alternatively: Reaction R01775 (BWP33_02270), as in step 3 of reaction sequence 15.
(4) L-Homoserine <=> O-Succinyl-L-homoserine. Succinyl-CoA + L-Homoserine <=> CoA + O-Succinyl-L-homoserine (R01777, EC 2.3.1.46). Catalysed by homoserine O-acetyltransferase/O-succinyltransferase: BWP33_09215.
(5) O-Succinyl-L-homoserine <=> L-Cystathionine. Reaction R03260. No gene is listed for this step.
(6) From the product of step 3: L-Homoserine <=> O-Phospho-L-homoserine. Reaction R01771 (BWP33_05590), as in step 4 of reaction sequence 15.
(7) O-Phospho-L-homoserine <=> L-Cystathionine. Reaction R13363. No gene is listed for this step.
(8) L-Cystathionine <=> L-Homocysteine. L-Cystathionine + H2O <=> L-Homocysteine + Ammonia + Pyruvate (R01286, EC 4.4.1.13). Catalysed by cysteine-S-conjugate beta-lyase: BWP33_10625.
(9) L-Homocysteine <=> L-Methionine. 5-Methyltetrahydropteroyltri-L-glutamate + L-Homocysteine <=> Tetrahydropteroyltri-L-glutamate + L-Methionine (R04405, EC 2.1.1.14). Catalysed by 5-methyltetrahydropteroyltriglutamate--homocysteine methyltransferase: BWP33_10975.

[Reaction sequence 45 (genes listed for only part of it)]
(1) D-Glyceraldehyde 3-phosphate + Pyruvate <=> 1-Deoxy-D-xylulose 5-phosphate. Pyruvate + D-Glyceraldehyde 3-phosphate <=> 1-Deoxy-D-xylulose 5-phosphate + CO2 (R05636, EC 2.2.1.7). Catalysed by 1-deoxy-D-xylulose-5-phosphate synthase: BWP33_02500.
(2) 1-Deoxy-D-xylulose 5-phosphate <=> 2-C-Methyl-D-erythritol 4-phosphate. 2-C-Methyl-D-erythritol 4-phosphate + NADP+ <=> 1-Deoxy-D-xylulose 5-phosphate + NADPH + H+ (R05688, EC 1.1.1.267). Catalysed by 1-deoxy-D-xylulose-5-phosphate reductoisomerase: BWP33_00500.
(3) 2-C-Methyl-D-erythritol 4-phosphate <=> 4-(Cytidine 5'-diphospho)-2-C-methyl-D-erythritol. 2-C-Methyl-D-erythritol 4-phosphate + CTP <=> 4-(Cytidine 5'-diphospho)-2-C-methyl-D-erythritol + Diphosphate (R05633, EC 2.7.7.60). Catalysed by 2-C-methyl-D-erythritol 4-phosphate cytidylyltransferase: BWP33_04330.
(4) 4-(Cytidine 5'-diphospho)-2-C-methyl-D-erythritol <=> 2-Phospho-4-(cytidine 5'-diphospho)-2-C-methyl-D-erythritol. 4-(Cytidine 5'-diphospho)-2-C-methyl-D-erythritol + ATP <=> 2-Phospho-4-(cytidine 5'-diphospho)-2-C-methyl-D-erythritol + ADP (R05634, EC 2.7.1.148). Catalysed by 4-diphosphocytidyl-2-C-methyl-D-erythritol kinase: BWP33_02355.
(5) 2-Phospho-4-(cytidine 5'-diphospho)-2-C-methyl-D-erythritol <=> 2-C-Methyl-D-erythritol 2,4-cyclodiphosphate. 2-Phospho-4-(cytidine 5'-diphospho)-2-C-methyl-D-erythritol <=> 2-C-Methyl-D-erythritol 2,4-cyclodiphosphate + CMP (R05637, EC 4.6.1.12). Catalysed by 2-C-methyl-D-erythritol 2,4-cyclodiphosphate synthase: BWP33_04145.
(6) 2-C-Methyl-D-erythritol 2,4-cyclodiphosphate <=> 1-Hydroxy-2-methyl-2-butenyl 4-diphosphate. 2-C-Methyl-D-erythritol 2,4-cyclodiphosphate + 2 Reduced ferredoxin <=> 1-Hydroxy-2-methyl-2-butenyl 4-diphosphate + H2O + 2 Oxidized ferredoxin (R08689, EC 1.17.7.1). Catalysed by (E)-4-hydroxy-3-methylbut-2-enyl-diphosphate synthase: BWP33_10335. Alternatively: 1-Hydroxy-2-methyl-2-butenyl 4-diphosphate + H2O + Oxidized flavodoxin <=> 2-C-Methyl-D-erythritol 2,4-cyclodiphosphate + Reduced flavodoxin (R10859, EC 1.17.7.3). Catalysed by (E)-4-hydroxy-3-methylbut-2-enyl-diphosphate synthase: BWP33_10335.
(7) 1-Hydroxy-2-methyl-2-butenyl 4-diphosphate <=> Isopentenyl diphosphate. 1-Hydroxy-2-methyl-2-butenyl 4-diphosphate + 2 Reduced ferredoxin + 2 H+ <=> Isopentenyl diphosphate + 2 Oxidized ferredoxin + H2O (R05884, EC 1.17.7.4). Catalysed by 4-hydroxy-3-methylbut-2-en-1-yl diphosphate reductase: BWP33_11090.
(8) Isopentenyl diphosphate <=> Dimethylallyl diphosphate. Reaction R01123. No gene is listed for this step.

[Reaction sequence 46 (genes listed for only part of it)]
(1) Acetyl-CoA <=> Pyruvate. Reaction R01196 or R10866. No gene is listed for this step.
(2) Pyruvate <=> Phosphoenolpyruvate. ATP + Pyruvate + H2O <=> AMP + Phosphoenolpyruvate + Orthophosphate (R00199, EC 2.7.9.2). Catalysed by pyruvate, water dikinase: BWP33_10575.
(3) Phosphoenolpyruvate <=> Oxaloacetate. Orthophosphate + Oxaloacetate <=> H2O + Phosphoenolpyruvate + CO2 (R00345, EC 4.1.1.31). Catalysed by phosphoenolpyruvate carboxylase: BWP33_01050.
(4) Oxaloacetate <=> (S)-Malate. Reaction R00342 (BWP33_10380), as in step 8 of reaction sequence 9.
(5) (S)-Malate <=> Fumarate. Reaction R01082 (BWP33_11960), as in step 7 of reaction sequence 9.
(6) Fumarate <=> Succinate. Reaction R02164 (BWP33_02125, sdhB, BWP33_02135, BWP33_02130), as in step 6 of reaction sequence 9.
(7) Succinate <=> Succinyl-CoA. Reaction R00405. No gene is listed for this step.
(8) Succinyl-CoA <=> 2-Oxoglutarate. Reaction R01197. No gene is listed for this step.
(9) 2-Oxoglutarate <=> Isocitrate. Reaction R00267 (BWP33_08985), as in step 3 of reaction sequence 13.
(10) Isocitrate <=> cis-Aconitate. Reaction R01900 (BWP33_10325), as in step 2 of reaction sequence 13.
(11) cis-Aconitate <=> Citrate. Reaction R01325 (BWP33_10325), as in step 2 of reaction sequence 13.
(12) Citrate <=> (3S)-Citryl-CoA. Reaction R01322. No gene is listed for this step.
(13) (3S)-Citryl-CoA <=> Oxaloacetate + Acetyl-CoA. Reaction R00354. No gene is listed for this step.

[Reaction sequence 47]
(1) L-Glutamine <=> Carbamoyl phosphate. 2 ATP + L-Glutamine + HCO3- + H2O <=> 2 ADP + Orthophosphate + L-Glutamate + Carbamoyl phosphate (R00575, EC 6.3.5.5). Catalysed by carbamoyl-phosphate synthase large subunit: carB (BWP33_09695); carbamoyl-phosphate synthase small subunit: BWP33_06525.
(2) Carbamoyl phosphate <=> N-Carbamoyl-L-aspartate. Carbamoyl phosphate + L-Aspartate <=> Orthophosphate + N-Carbamoyl-L-aspartate (R01397, EC 2.1.3.2). Catalysed by aspartate carbamoyltransferase regulatory subunit: BWP33_09260.
(3) N-Carbamoyl-L-aspartate <=> (S)-Dihydroorotate. (S)-Dihydroorotate + H2O <=> N-Carbamoyl-L-aspartate (R01993, EC 3.5.2.3). Catalysed by dihydroorotase: BWP33_06495.
(4) (S)-Dihydroorotate <=> Orotate. (S)-Dihydroorotate + Quinone <=> Orotate + Hydroquinone (R01868, EC 1.3.5.2). Catalysed by dihydroorotate dehydrogenase: BWP33_04685.
(5) Orotate + 5-Phospho-alpha-D-ribose 1-diphosphate <=> Orotidine 5'-phosphate. Orotidine 5'-phosphate + Diphosphate <=> Orotate + 5-Phospho-alpha-D-ribose 1-diphosphate (R01870, EC 2.4.2.10). Catalysed by orotate phosphoribosyltransferase: BWP33_05735.
(6) Orotidine 5'-phosphate <=> UMP. Orotidine 5'-phosphate <=> UMP + CO2 (R00965, EC 4.1.1.23). Catalysed by orotidine-5'-phosphate decarboxylase: BWP33_09150.

[Reaction sequence 48 (genes listed for only part of it)]
(1) Chorismate <=> 4-Hydroxybenzoate. 4-Hydroxybenzoate + Pyruvate <=> Chorismate (R01302, EC 4.1.3.40). Catalysed by chorismate lyase: BWP33_09880.
(2) 4-Hydroxybenzoate + all-trans-Polyprenyl diphosphate <=> 4-Hydroxy-3-polyprenylbenzoate. all-trans-Polyprenyl diphosphate + 4-Hydroxybenzoate <=> 4-Hydroxy-3-polyprenylbenzoate + Diphosphate (R05000, EC 2.5.1.39). Catalysed by 4-hydroxybenzoate polyprenyltransferase: BWP33_09900.
(3) 4-Hydroxy-3-polyprenylbenzoate <=> 2-Polyprenylphenol. 2-Polyprenylphenol + CO2 <=> 4-Hydroxy-3-polyprenylbenzoate (R04985, EC 4.1.1.98). Catalysed by 4-hydroxy-3-polyprenylbenzoate decarboxylase: BWP33_07200; flavin prenyltransferase: BWP33_05550.
(4) 2-Polyprenylphenol <=> 2-Polyprenyl-6-hydroxyphenol. Reaction R08768. No gene is listed for this step.
(5) 2-Polyprenyl-6-hydroxyphenol <=> 2-Polyprenyl-6-methoxyphenol. 2-Polyprenyl-6-hydroxyphenol + S-Adenosyl-L-methionine <=> 2-Polyprenyl-6-methoxyphenol + S-Adenosyl-L-homocysteine (R08769, EC 2.1.1.222). Catalysed by 2-polyprenyl-6-hydroxyphenyl methylase / 3-demethylubiquinone-9 3-methyltransferase: BWP33_11130.
(6) 2-Polyprenyl-6-methoxyphenol <=> 2-Methoxy-6-all-trans-polyprenyl-1,4-benzoquinol. Reaction R12658. No gene is listed for this step.
(7) 2-Methoxy-6-all-trans-polyprenyl-1,4-benzoquinol <=> 5-Methoxy-2-methyl-3-(all-trans-polyprenyl)benzene-1,4-diol. S-Adenosyl-L-methionine + 2-Methoxy-6-all-trans-polyprenyl-1,4-benzoquinol <=> S-Adenosyl-L-homocysteine + 5-Methoxy-2-methyl-3-(all-trans-polyprenyl)benzene-1,4-diol (R09737, EC 2.1.1.201). Catalysed by demethylmenaquinone methyltransferase / 2-methoxy-6-polyprenyl-1,4-benzoquinol methylase: BWP33_01720.
(8) 5-Methoxy-2-methyl-3-(all-trans-polyprenyl)benzene-1,4-diol <=> 3-Demethylubiquinol. Reaction R12067. No gene is listed for this step.
(9) 3-Demethylubiquinol <=> Ubiquinol. S-Adenosyl-L-methionine + 3-Demethylubiquinol <=> S-Adenosyl-L-homocysteine + Ubiquinol (R12657, EC 2.1.1.64). Catalysed by 2-polyprenyl-6-hydroxyphenyl methylase / 3-demethylubiquinone-9 3-methyltransferase: BWP33_11130.

[Reaction sequence 49 (genes listed for only part of it)]
(1) Chorismate <=> Anthranilate. Chorismate + Ammonia <=> Anthranilate + Pyruvate + H2O (R00985, EC 4.1.3.27). Catalysed by anthranilate synthase component I: BWP33_06210; anthranilate synthase component II: BWP33_04545. Alternatively: Chorismate + L-Glutamine <=> Anthranilate + Pyruvate + L-Glutamate (R00986, EC 4.1.3.27). Catalysed by anthranilate synthase component I: BWP33_06210; anthranilate synthase component II: BWP33_04545.
(2) Anthranilate <=> N-(5-Phospho-D-ribosyl)anthranilate. N-(5-Phospho-D-ribosyl)anthranilate + Diphosphate <=> Anthranilate + 5-Phospho-alpha-D-ribose 1-diphosphate (R01073, EC 2.4.2.18). Catalysed by anthranilate phosphoribosyltransferase: BWP33_09885.
(3) N-(5-Phospho-D-ribosyl)anthranilate <=> 1-(2-Carboxyphenylamino)-1-deoxy-D-ribulose 5-phosphate (R03509, EC 5.3.1.24). Catalysed by phosphoribosylanthranilate isomerase: BWP33_02160.
(4) 1-(2-Carboxyphenylamino)-1-deoxy-D-ribulose 5-phosphate <=> Indoleglycerol phosphate. Reaction R03508. No gene is listed for this step.
(5) Indoleglycerol phosphate <=> L-Tryptophan. L-Serine + Indoleglycerol phosphate <=> L-Tryptophan + D-Glyceraldehyde 3-phosphate + H2O (R02722, EC 4.2.1.20). Catalysed by tryptophan synthase alpha chain: BWP33_01245; tryptophan synthase beta chain: BWP33_08595.

[Reaction sequence 50 (genes listed for only part of it)]
(1) D-Erythrose 4-phosphate <=> 4-Phospho-D-erythronate. Reaction R01825. No gene is listed for this step.
(2) 4-Phospho-D-erythronate <=> 2-Oxo-3-hydroxy-4-phosphobutanoate. Reaction R04210. No gene is listed for this step.
(3) 2-Oxo-3-hydroxy-4-phosphobutanoate <=> O-Phospho-4-hydroxy-L-threonine. O-Phospho-4-hydroxy-L-threonine + 2-Oxoglutarate <=> 2-Oxo-3-hydroxy-4-phosphobutanoate + L-Glutamate (R05085, EC 2.6.1.52). Catalysed by phosphoserine aminotransferase: BWP33_02090.
(4) O-Phospho-4-hydroxy-L-threonine <=> 2-Amino-3-oxo-4-phosphonooxybutyrate. O-Phospho-4-hydroxy-L-threonine + NAD+ <=> 2-Amino-3-oxo-4-phosphonooxybutyrate + NADH + H+ (R05681, EC 1.1.1.262). Catalysed by 4-hydroxythreonine-4-phosphate dehydrogenase: BWP33_00015.
(5) 2-Amino-3-oxo-4-phosphonooxybutyrate <=> 3-Amino-2-oxopropyl phosphate. 2-Amino-3-oxo-4-phosphonooxybutyrate <=> 3-Amino-2-oxopropyl phosphate + CO2 (R07406, EC 1.1.1.262). Catalysed by 4-hydroxythreonine-4-phosphate dehydrogenase: BWP33_00015.
(6) 3-Amino-2-oxopropyl phosphate <=> Pyridoxine phosphate. 3-Amino-2-oxopropyl phosphate + 1-Deoxy-D-xylulose 5-phosphate <=> Pyridoxine phosphate + Orthophosphate + 2 H2O (R05838, EC 2.6.99.2). Catalysed by pyridoxine 5-phosphate synthase: BWP33_08640.
(7) Pyridoxine phosphate <=> Pyridoxal phosphate. Pyridoxine phosphate + Oxygen <=> Hydrogen peroxide + Pyridoxal phosphate (R00278, EC 1.4.3.5). Catalysed by pyridoxamine 5'-phosphate oxidase: BWP33_04140.

[Reaction sequence 51]
(1) Nitrate <=> Nitrite. Nitrite + Acceptor + H2O <=> Nitrate + Reduced acceptor (R00798, EC 1.7.99.-). Catalysed by nitrate reductase / nitrite oxidoreductase, alpha subunit: BWP33_07225; nitrate reductase / nitrite oxidoreductase, beta subunit: BWP33_07220; nitrate reductase gamma subunit: BWP33_07210.
(2) Nitrite <=> Nitric oxide. Nitric oxide + H2O + Ferricytochrome c <=> Nitrite + Ferrocytochrome c + H+ (R00783, EC 1.7.2.1). Catalysed by nitrite reductase (NO-forming): BWP33_05350. Alternatively: Nitric oxide + H2O + Oxidized azurin <=> Nitrite + Reduced azurin + H+ (R00785, EC 1.7.2.1). Catalysed by nitrite reductase (NO-forming): BWP33_05350.
(3) Nitric oxide <=> Nitrous oxide. 2 Nitric oxide + 2 Ferrocytochrome c + 2 H+ <=> Nitrous oxide + 2 Ferricytochrome c + H2O (R00294, EC 1.7.2.5). Catalysed by nitric oxide reductase subunit B: BWP33_05345.
(4) Nitrous oxide <=> Nitrogen. Nitrogen + 2 Ferricytochrome c + H2O <=> Nitrous oxide + 2 Ferrocytochrome c + 2 H+ (R02804, EC 1.7.2.4). Catalysed by nitrous-oxide reductase: BWP33_04755.

[Reaction sequence 52 (genes listed for only part of it)]
(1) D-Fructose 6-phosphate <=> D-Glucosamine 6-phosphate. L-Glutamine + D-Fructose 6-phosphate <=> L-Glutamate + D-Glucosamine 6-phosphate (R00768, EC 2.6.1.16). Catalysed by glutamine---fructose-6-phosphate transaminase (isomerizing): BWP33_11255.
(2) D-Glucosamine 6-phosphate <=> alpha-D-Glucosamine 1-phosphate. alpha-D-Glucosamine 1-phosphate <=> D-Glucosamine 6-phosphate (R02060, EC 5.4.2.10). Catalysed by phosphoglucosamine mutase: BWP33_08585.
(3) alpha-D-Glucosamine 1-phosphate <=> N-Acetyl-alpha-D-glucosamine 1-phosphate. Reaction R05332. No gene is listed for this step.
(4) N-Acetyl-alpha-D-glucosamine 1-phosphate <=> UDP-N-acetyl-alpha-D-glucosamine. Reaction R00416. No gene is listed for this step.
(5) UDP-N-acetyl-alpha-D-glucosamine <=> UDP-N-acetyl-3-(1-carboxyvinyl)-D-glucosamine. Phosphoenolpyruvate + UDP-N-acetyl-alpha-D-glucosamine <=> UDP-N-acetyl-3-(1-carboxyvinyl)-D-glucosamine + Orthophosphate (R00660, EC 2.5.1.7). Catalysed by UDP-N-acetylglucosamine 1-carboxyvinyltransferase: BWP33_05815.
(6) UDP-N-acetyl-3-(1-carboxyvinyl)-D-glucosamine <=> UDP-N-acetylmuramate. UDP-N-acetylmuramate + NAD+ <=> UDP-N-acetyl-3-(1-carboxyvinyl)-D-glucosamine + NADH + H+ (R03191, EC 1.3.1.98). Catalysed by UDP-N-acetylmuramate dehydrogenase: BWP33_03290. Alternatively: UDP-N-acetylmuramate + NADP+ <=> UDP-N-acetyl-3-(1-carboxyvinyl)-D-glucosamine + NADPH + H+ (R03192, EC 1.3.1.98). Catalysed by UDP-N-acetylmuramate dehydrogenase: BWP33_03290.

[Reaction sequence 53 (genes listed for only part of it)]
(1) L-Valine <=> 3-Methyl-2-oxobutanoic acid. Reaction R01214 (BWP33_09315), as in step 5 of reaction sequence 4.
(2) 3-Methyl-2-oxobutanoic acid <=> 2-Dehydropantoate. 5,10-Methylenetetrahydrofolate + 3-Methyl-2-oxobutanoic acid + H2O <=> Tetrahydrofolate + 2-Dehydropantoate (R01226, EC 2.1.2.11). Catalysed by 3-methyl-2-oxobutanoate hydroxymethyltransferase: BWP33_04895.
(3) 2-Dehydropantoate <=> (R)-Pantoate. Reaction R02472. No gene is listed for this step.
(4) New starting compound: L-Aspartate <=> beta-Alanine. L-Aspartate <=> beta-Alanine + CO2 (R00489, EC 4.1.1.11). Catalysed by aspartate 1-decarboxylase: BWP33_06200.
(5) (R)-Pantoate + beta-Alanine <=> Pantothenate. ATP + (R)-Pantoate + beta-Alanine <=> AMP + Diphosphate + Pantothenate (R02473, EC 6.3.2.1). Catalysed by pantoate--beta-alanine ligase: BWP33_10270.

[Reaction sequence 54 (genes listed for only part of it)]
(1) AMP <=> IMP. Reaction R00181. No gene is listed for this step.
(2) IMP <=> Inosine. IMP + H2O <=> Inosine + Orthophosphate (R01126, EC 3.1.3.5). Catalysed by 5'/3'-nucleotidase: BWP33_07995.
(3) From the substrate of step 1: AMP <=> Adenosine. AMP + H2O <=> Adenosine + Orthophosphate (R00183, EC 3.1.3.5). Catalysed by 5'/3'-nucleotidase: BWP33_07995.
(4) Adenosine <=> Inosine. Adenosine + H2O <=> Inosine + Ammonia (R01560, EC 3.5.4.4). Catalysed by purine-nucleoside/S-methyl-5'-thioadenosine phosphorylase / adenosine deaminase: BWP33_09690.
(5) Inosine <=> Hypoxanthine. Inosine + Orthophosphate <=> Hypoxanthine + alpha-D-Ribose 1-phosphate (R01863, EC 2.4.2.1). Catalysed by purine-nucleoside phosphorylase: BWP33_02300; purine-nucleoside/S-methyl-5'-thioadenosine phosphorylase / adenosine deaminase: BWP33_09690.
(6) Hypoxanthine <=> Xanthine. Reaction R01768 or R01769. No gene is listed for this step.
(7) Xanthine <=> Urate. Reaction R02103 or R02107. No gene is listed for this step.

[Reaction sequence 55 (genes listed for only part of it)]
(1) Pyruvate <=> (R)-2-Methylmalate. Reaction R07399. No gene is listed for this step.
(2) (R)-2-Methylmalate <=> 2-Methylmaleate. (R)-2-Methylmalate <=> 2-Methylmaleate + H2O (R03896, EC 4.2.1.35). Catalysed by 3-isopropylmalate/(R)-2-methylmalate dehydratase large subunit: BWP33_02475; 3-isopropylmalate/(R)-2-methylmalate dehydratase small subunit: BWP33_02465.
(3) 2-Methylmaleate <=> D-erythro-3-Methylmalate. 2-Methylmaleate + H2O <=> D-erythro-3-Methylmalate (R03898, EC 4.2.1.35). Catalysed by 3-isopropylmalate/(R)-2-methylmalate dehydratase large subunit: BWP33_02475; 3-isopropylmalate/(R)-2-methylmalate dehydratase small subunit: BWP33_02465.
(4) D-erythro-3-Methylmalate <=> 2-Oxobutanoate. 2-Oxobutanoate + CO2 + NADH + H+ <=> D-erythro-3-Methylmalate + NAD+ (R00994, EC 1.1.1.85). Catalysed by 3-isopropylmalate dehydrogenase: BWP33_02100.

[Reaction sequence 56 (genes listed for only part of it)]
(1) L-Methionine <=> S-Adenosyl-L-methionine. Orthophosphate + Diphosphate + S-Adenosyl-L-methionine <=> ATP + L-Methionine + H2O (R00177, EC 2.5.1.6). Catalysed by S-adenosylmethionine synthetase: BWP33_06235.
(2) S-Adenosyl-L-methionine <=> S-Adenosyl-L-homocysteine. Reaction R10404. No gene is listed for this step.
(3) S-Adenosyl-L-homocysteine <=> S-Ribosyl-L-homocysteine. S-Adenosyl-L-homocysteine + H2O <=> S-Ribosyl-L-homocysteine + Adenine (R00194, EC 3.2.2.9). Catalysed by adenosylhomocysteine nucleosidase: BWP33_07835.
(4) S-Ribosyl-L-homocysteine <=> L-Homocysteine. S-Ribosyl-L-homocysteine <=> (S)-4,5-Dihydroxypentane-2,3-dione + L-Homocysteine (R01291, EC 4.4.1.21). Catalysed by S-ribosylhomocysteine lyase: BWP33_07840.
(5) L-Homocysteine <=> L-Cystathionine. Reaction R10305. No gene is listed for this step.
(6) L-Cystathionine <=> L-Cysteine. Reaction R01001. No gene is listed for this step.

[Reaction sequence 57 (genes listed for only part of it)]
(1) 3-Phospho-D-glycerate <=> 3-Phosphonooxypyruvate. Reaction R01513. No gene is listed for this step.
(2) 3-Phosphonooxypyruvate <=> O-Phospho-L-serine. O-Phospho-L-serine + 2-Oxoglutarate <=> 3-Phosphonooxypyruvate + L-Glutamate (R04173, EC 2.6.1.52). Catalysed by phosphoserine aminotransferase: BWP33_02090.
(3) O-Phospho-L-serine <=> L-Serine. O-Phospho-L-serine + H2O <=> L-Serine + Orthophosphate (R00582, EC 3.1.3.3). Catalysed by phosphoserine phosphatase: BWP33_04845.

[Reaction sequence 58 (genes listed for only part of it)]
(1) Dimethylallyl diphosphate + Isopentenyl diphosphate <=> Geranyl diphosphate. Dimethylallyl diphosphate + Isopentenyl diphosphate <=> Diphosphate + Geranyl diphosphate (R01658, EC 2.5.1.1). Catalysed by farnesyl diphosphate synthase: BWP33_11210.
(2) Geranyl diphosphate + Isopentenyl diphosphate <=> trans,trans-Farnesyl diphosphate. Geranyl diphosphate + Isopentenyl diphosphate <=> Diphosphate + trans,trans-Farnesyl diphosphate (R02003, EC 2.5.1.10). Catalysed by farnesyl diphosphate synthase: BWP33_11210.
(3) trans,trans-Farnesyl diphosphate + Isopentenyl diphosphate <=> Geranylgeranyl diphosphate. Reaction R02061. No gene is listed for this step.

[Reaction sequence 59 (genes listed for only part of it)]
(1) alpha-D-Glucose <=> alpha-D-Glucose 6-phosphate. ATP + alpha-D-Glucose <=> ADP + alpha-D-Glucose 6-phosphate (R01786, EC 2.7.1.2). Catalysed by glucokinase: BWP33_11855.
(2) alpha-D-Glucose 6-phosphate <=> D-Glucose 1-phosphate. Reaction R00959. No gene is listed for this step.
(3) D-Glucose 1-phosphate <=> UDP-glucose. UTP + D-Glucose 1-phosphate <=> Diphosphate + UDP-glucose (R00289, EC 2.7.7.9). Catalysed by UTP--glucose-1-phosphate uridylyltransferase: BWP33_03415.

[Reaction sequence 60 (genes listed for only part of it)]
(1) Phosphatidate <=> CDP-diacylglycerol. CTP + Phosphatidate <=> Diphosphate + CDP-diacylglycerol (R01799, EC 2.7.7.41). Catalysed by phosphatidate cytidylyltransferase: BWP33_03185, BWP33_11060.
(2) CDP-diacylglycerol <=> Phosphatidylserine. Reaction R01800. No gene is listed for this step.
(3) Phosphatidylserine <=> Phosphatidylethanolamine. Phosphatidylserine <=> Phosphatidylethanolamine + CO2 (R02055, EC 4.1.1.65). Catalysed by phosphatidylserine decarboxylase: BWP33_05485.

[Reaction sequence 61 (genes listed for only part of it)]
(1) GMP <=> Guanosine. GMP + H2O <=> Guanosine + Orthophosphate (R01227, EC 3.1.3.5). Catalysed by 5'/3'-nucleotidase: BWP33_07995.
(2) Guanosine <=> Guanine. Guanosine + Orthophosphate <=> Guanine + alpha-D-Ribose 1-phosphate (R02147, EC 2.4.2.1). Catalysed by purine-nucleoside phosphorylase: BWP33_02300; purine-nucleoside/S-methyl-5'-thioadenosine phosphorylase / adenosine deaminase: BWP33_09690.
(3) Guanine <=> Xanthine. Reaction R01676. No gene is listed for this step.
(4) Xanthine <=> Urate. Reaction R02103 or R02107. No gene is listed for this step.

[Reaction sequence 62 (genes listed for only part of it)]
(1) Sedoheptulose 7-phosphate <=> D-glycero-alpha-D-manno-Heptose 7-phosphate (R09769, EC 5.3.1.28). Catalysed by D-sedoheptulose 7-phosphate isomerase: BWP33_05385.
(2) D-glycero-alpha-D-manno-Heptose 7-phosphate <=> D-glycero-alpha-D-manno-Heptose 1,7-bisphosphate. Reaction R09770. No gene is listed for this step.
(3) D-glycero-alpha-D-manno-Heptose 1,7-bisphosphate <=> D-glycero-alpha-D-manno-Heptose 1-phosphate. D-glycero-alpha-D-manno-Heptose 1,7-bisphosphate + H2O <=> D-glycero-alpha-D-manno-Heptose 1-phosphate + Orthophosphate (R09771, EC 3.1.3.83). Catalysed by D-glycero-D-manno-heptose 1,7-bisphosphate phosphatase: BWP33_04555.
(4) D-glycero-alpha-D-manno-Heptose 1-phosphate <=> GDP-D-glycero-alpha-D-manno-heptose. Reaction R09772. No gene is listed for this step.

[Further reactions]
- 3-Oxopropanoate <=> 3-Hydroxypropanoate. 3-Hydroxypropanoate + NADP+ <=> 3-Oxopropanoate + NADPH + H+ (R09289, EC 1.1.1.-). Catalysed by 3-hydroxy acid dehydrogenase / malonic semialdehyde reductase: BWP33_04495.
- 2-Oxoglutarate <=> L-Glutamate. L-Glutamate + NADP+ + H2O <=> 2-Oxoglutarate + Ammonia + NADPH + H+ (R00248, EC 1.4.1.13). Catalysed by glutamate synthase (NADPH) large chain: BWP33_07850; glutamate synthase (NADPH) small chain: BWP33_07845.
- S-Adenosylmethioninamine <=> 5'-Methylthioadenosine. S-Adenosylmethioninamine + Putrescine <=> 5'-Methylthioadenosine + Spermidine (R01920, EC 2.5.1.16). Catalysed by spermidine synthase: BWP33_02480.
- 5'-Methylthioadenosine <=> 5-Methylthio-D-ribose. 5'-Methylthioadenosine + H2O <=> Adenine + 5-Methylthio-D-ribose (R01401, EC 3.2.2.9). Catalysed by adenosylhomocysteine nucleosidase: BWP33_07835.
- 5'-Methylthioadenosine <=> S-Methyl-5-thio-D-ribose 1-phosphate. 5'-Methylthioadenosine + Orthophosphate <=> Adenine + S-Methyl-5-thio-D-ribose 1-phosphate (R01402, EC 2.4.2.28). Catalysed by purine-nucleoside/S-methyl-5'-thioadenosine phosphorylase / adenosine deaminase: BWP33_09690.
- 4-Methylthio-2-oxobutanoic acid <=> L-Methionine. 4-Methylthio-2-oxobutanoic acid + L-Glutamate <=> L-Methionine + 2-Oxoglutarate (R07396, EC 2.6.1.57). Catalysed by aromatic-amino-acid transaminase: BWP33_10255.

Name of this pathway: Metabolic pathways - Simonsiella muelleri
KEGG pathway smur01100
